One subsystem of Model Exported from COBRA Toolbox (emilpaulitz/PCM), a genome-scale metabolic model of an organism or community that the file does not name: 31 reactions and 34 genes.

1. chlorophyllide-a:NADP+ oxidoreductase, EC 1.3.1.75
   NADPH + Divinyl chlorophyllide a <=> NADP+ + H+, proton + Chlorophyllide a  (chloroplast)

2. Chlorophyllide-a:NADP+ 7,8-oxidoreductase, EC 1.3.1.33
   NADP+ + Chlorophyllide a <=> NADPH + H+, proton + Protochlorophyllide  (chloroplast)
   Genes: EPI10_007996 or EPI10_009100 or lcl_SMMG02000013.1_prot_KAA3453021.1_142

3. L-glutamate-semialdehyde: NADP+ oxidoreductase(L-glutamyl-tRNA(Glu)-forming), EC 1.2.1.70
   NADPH + H+, proton + L-Glutamyl-tRNA(Glu) <=> NADP+ + tRNA(Glu) + S-4-Amino-5-oxopentanoate  (chloroplast)
   Genes: EPI10_001580 or EPI10_009918

4. (S)-4-Amino-5-oxopentanoate 4,5-aminomutase, EC 5.4.3.8
   S-4-Amino-5-oxopentanoate => 5-Aminolevulinate  (chloroplast)
   Genes: EPI10_003574 or lcl_SMMG02000010.1_prot_KAA3458211.1_1390

5. porphobilinogen synthase, EC 4.2.1.24
   2 5-Aminolevulinate => 2 H2O, water + H+, proton + Porphobilinogen  (chloroplast)
   Genes: EPI10_009796 or lcl_SMMG02000013.1_prot_KAA3453799.1_1007

6. uroporphyrinogen I synthetase d0, EC 2.5.1.61
   H2O, water + 4 Porphobilinogen => 4 Ammonia + Hydroxymethylbilane  (chloroplast)
   Genes: EPI10_007967

7. URO-synthase_d0, EC 4.2.1.75
   Hydroxymethylbilane <=> H2O, water + Uroporphyrinogen_III  (chloroplast)

8. Mg-protoporphyrin IX magnesio-lyase d0, EC 6.6.1.1
   H2O, water + Adenosine 5-triphosphate + Magnesium_cation + Protoporphyrin <=> Adenosine 5-diphosphate + Orthophosphate + 3 H+, proton + Magnesium_protoporphyrin  (chloroplast)
   Genes: (lcl_SMMG02000006.1_prot_KAA3471668.1_3597 and At4g18480 and At5g13630) or (lcl_SMMG02000006.1_prot_KAA3471668.1_3597 and At5g13630 and At5g45930)

9. chlorophyllide-a:NADP+ 7,8-oxidoreductase, EC 1.3.1.33
   NADP+ + Divinyl chlorophyllide a <=> NADPH + 3 H+, proton + Divinylprotochlorophyllide  (chloroplast)
   Genes: EPI10_007996 or EPI10_009100 or lcl_SMMG02000013.1_prot_KAA3453021.1_142

10. chlorophyllide-a,NADPH:oxygen 7(1)-oxidoreductase (hydroxylating), EC 1.14.13.122
   NADPH + O2, oxygen + H+, proton + Chlorophyllide a => H2O, water + NADP+ + 7(1)-Hydroxychlorophyllide_a  (chloroplast)
   Genes: EPI10_007024 or EPI10_009797

11. chlorophyllase, EC 3.1.1.14
   H2O, water + [PR010401] Chlorophyll_a <=> H+, proton + Chlorophyllide a + [PR010401] Phytol  (chloroplast)
   Genes: EPI10_021142

12. 7(1)-hydroxychlorophyllide-a,NADPH:oxygen 7(1)-oxidoreductase, EC 1.14.13.122
   NADPH + O2, oxygen + H+, proton + 7(1)-Hydroxychlorophyllide_a => 2 H2O, water + NADP+ + Chlorophyllide_b  (chloroplast)
   Genes: EPI10_007024 or EPI10_009797

13. chlorophyllase, EC 3.1.1.14
   H2O, water + [PR010401] Chlorophyll_b <=> 2 H+, proton + Chlorophyllide_b + [PR010401] Phytol  (chloroplast)
   Genes: EPI10_021142

14. chlorophyllide-a oxygenase, EC 1.14.13.122
   2 NADPH + 2 O2, oxygen + 2 H+, proton + Chlorophyllide a => 3 H2O, water + 2 NADP+ + Chlorophyllide_b  (chloroplast)
   Genes: EPI10_007024 or EPI10_009797

15. 7-hydroxymethyl chlorophyll a reductase, EC 1.17.7.2
   2 H+, proton + 2 Reduced ferredoxin + 7(1)-Hydroxychlorophyll_a <=> H2O, water + 2 Oxidized ferredoxin + [PR010401] Chlorophyll_a  (chloroplast)
   Genes: lcl_SMMG02000003.1_prot_KAA3480535.1_1931

16. Fe(II):oxygen oxidoreductase;, EC 1.16.3.1
   O2, oxygen + 4 H+, proton + 4 Fe2+ <=> 2 H2O, water + 4 Fe3+  (chloroplast)
   Genes: EPI10_008067 or EPI10_009385 or EPI10_018077 or lcl_SMMG02000003.1_prot_KAA3482018.1_3433

17. chlorophyll synthase, EC 2.5.1.62
   H+, proton + Chlorophyllide a + [PR010401] Phytyl_diphosphate <=> Diphosphate, Pyrophosphate + [PR010401] Chlorophyll_a  (chloroplast)
   Genes: EPI10_008078

18. chlorophyll synthase, EC 2.5.1.62
   2 H+, proton + [PR010401] Phytyl_diphosphate + Chlorophyllide_b <=> Diphosphate, Pyrophosphate + [PR010401] Chlorophyll_b  (chloroplast)
   Genes: EPI10_008078

19. chlorophyllide b reductase d0, EC 1.1.1.294
   NAD+ + 7(1)-Hydroxychlorophyll_a <=> NADH + [PR010401] Chlorophyll_b  (chloroplast)
   Genes: EPI10_021860

20. chlorophyllide b reductase d0, EC 1.1.1.294
   NADP+ + 7(1)-Hydroxychlorophyll_a <=> NADPH + [PR010401] Chlorophyll_b  (chloroplast)
   Genes: EPI10_021860

21. chlorophyllide b reductase d0, EC 1.1.1.294
   NAD+ + 7(1)-Hydroxychlorophyllide_a <=> NADH + H+, proton + Chlorophyllide_b  (chloroplast)
   Genes: EPI10_021860

22. uroporphyrinogen III decarboxylase d0, EC 4.1.1.37
   4 H+, proton + Uroporphyrinogen_III => 4 CO2, carbon dioxide + Coproporphyrinogen_III  (chloroplast)
   Genes: EPI10_009171

23. coproporphyrinogen III oxidase d0, EC 1.3.3.3
   O2, oxygen + 2 H+, proton + Coproporphyrinogen_III => 2 H2O, water + 2 CO2, carbon dioxide + Protoporphyrinogen_IX  (chloroplast)
   Genes: EPI10_016952 or EPI10_024956 or lcl_SMMG02000005.1_prot_KAA3474691.1_1498

24. protoporphyrinogen-IX:oxygen oxidoreductase, EC 1.3.3.4
   3 O2, oxygen + Protoporphyrinogen_IX => 3 Hydrogen peroxide + Protoporphyrin  (chloroplast)
   Genes: EPI10_025356

25. protoheme ferro-lyase (protoporphyrin-forming), EC 4.98.1.1
   Protoporphyrin + Fe2+ <=> 2 H+, proton + Heme  (chloroplast)
   Genes: lcl_SMMG02000005.1_prot_KAA3473451.1_2778 or lcl_SMMG02000005.1_prot_KAA3473452.1_2779

26. magnesium-protoporphyrin IX monomethyl ester (oxidative) cyclase, EC 1.14.13.81
   NADPH + O2, oxygen + H+, proton + Magnesium protoporphyrin monomethyl ester => H2O, water + NADP+ + 13(1)-Hydroxy-magnesium-protoporphyrin IX 13-monomethyl ester  (chloroplast)
   Genes: EPI10_000449 or lcl_SMMG02000007.1_prot_KAA3465255.1_2941

27. magnesium-protoporphyrin IX monomethyl ester (oxidative) cyclase, EC 1.14.13.81
   NADPH + O2, oxygen + H+, proton + 13(1)-Hydroxy-magnesium-protoporphyrin IX 13-monomethyl ester => 2 H2O, water + NADP+ + 13(1)-Oxo-magnesium-protoporphyrin IX 13-monomethyl ester  (chloroplast)
   Genes: EPI10_000449 or lcl_SMMG02000007.1_prot_KAA3465255.1_2941

28. magnesium-protoporphyrin IX monomethyl ester (oxidative) cyclase, EC 1.14.13.81
   NADPH + O2, oxygen + 13(1)-Oxo-magnesium-protoporphyrin IX 13-monomethyl ester => 2 H2O, water + NADP+ + Divinylprotochlorophyllide  (chloroplast)
   Genes: EPI10_000449 or lcl_SMMG02000007.1_prot_KAA3465255.1_2941

29. chlorophyllide b reductase d0, EC 1.1.1.294
   NADP+ + 7(1)-Hydroxychlorophyllide_a <=> NADPH + H+, proton + Chlorophyllide_b  (chloroplast)
   Genes: EPI10_021860

30. S-adenosyl-L-methionine:magnesium-protoporphyrin-IX O-methyltransferase, EC 2.1.1.11
   S-Adenosylmethionine + Magnesium_protoporphyrin <=> Adenosylhomocysteine + Magnesium protoporphyrin monomethyl ester  (chloroplast)
   Genes: EPI10_012839

31. glutamate-tRNA synthetase, EC 6.1.1.17
   Adenosine 5-triphosphate + Glutamate + tRNA(Glu) => Diphosphate, Pyrophosphate + Adenosine 5-monophosphate + L-Glutamyl-tRNA(Glu)  (chloroplast)

Subsystem: porphyrin and chlorophyll metabolism